Fatty Acid Biosynthesis FASII in Vibrio vulnificus YJ016
Subsystem of Vibrio_vulnificus_YJ016_SEED_model (yw595/SEED), a genome-scale metabolic model of Vibrio vulnificus YJ016. It holds 27 reactions and 16 genes.

1. (3R)-3-Hydroxybutanoyl-[acyl-carrier-protein] hydro-lyase (rxn05333), EC 2.3.1.85
   (R)-3-Hydroxydecanoyl-[acyl-carrier protein] <-> H2O + (2E)-Decenoyl-[acp]  (cytosol)
   Genes: (peg.1144) or (peg.1730) or (peg.2614)

2. (3R)-3-Hydroxybutanoyl-[acyl-carrier-protein] hydro-lyase (rxn05330), EC 2.3.1.85
   D-3-Hydroxyhexanoyl-[acp] <-> H2O + (2E)-Hexenoyl-[acp]  (cytosol)
   Genes: (peg.1144) or (peg.1730) or (peg.2614)

3. (3R)-3-Hydroxyoctanoyl-[acyl-carrier-protein]:NADP+ oxidoreductase (rxn05341), EC 1.1.1.100
   NADP + (R)-3-Hydroxyoctanoyl-[acyl-carrier protein] <-> NADPH + H+ + 3-oxooctanoyl-acp  (cytosol)
   Genes: peg.1343

4. (3R)-3-Hydroxypalmitoyl-[acyl-carrier-protein] hydro-lyase (rxn05335), EC 2.3.1.85
   HMA <-> H2O + (2E)-Tetradecenoyl-[acp]  (cytosol)
   Genes: (peg.1144) or (peg.1730) or (peg.2614)

5. (3R)-3-Hydroxybutanoyl-[acyl-carrier-protein] hydro-lyase (rxn05334), EC 2.3.1.85
   (R)-3-Hydroxyoctanoyl-[acyl-carrier protein] <-> H2O + (2E)-Octenoyl-[acp]  (cytosol)
   Genes: (peg.1144) or (peg.1730) or (peg.2614)

6. (3R)-3-Hydroxytetradecanoyl-[acyl-carrier-protein]:NADP+ (rxn05342), EC 1.1.1.100
   NADP + HMA <-> NADPH + H+ + 3-oxotetradecanoyl-acp  (cytosol)
   Genes: peg.1343

7. (3R)-3-Hydroxyhexanoyl-[acyl-carrier-protein]:NADP+ oxidoreductase (rxn05337), EC 1.1.1.100
   NADP + D-3-Hydroxyhexanoyl-[acp] <-> NADPH + H+ + 3-Oxohexanoyl-[acp]  (cytosol)
   Genes: peg.1343

8. (3R)-3-Hydroxybutanoyl-[acyl-carrier protein]:NADP+ oxidoreductase (rxn05339), EC 1.1.1.100
   NADP + (R)-3-Hydroxybutanoyl-[acyl-carrier protein] <-> NADPH + H+ + Acetoacetyl-ACP  (cytosol)
   Genes: peg.1343

9. (3R)-3-Hydroxydecanoyl-[acyl-carrier-protein]:NADP+ oxidoreductase (rxn05338), EC 1.1.1.100
   NADP + (R)-3-Hydroxydecanoyl-[acyl-carrier protein] <-> NADPH + H+ + 3-oxodecanoyl-acp  (cytosol)
   Genes: peg.1343

10. (3R)-3-Hydroxypalmitoyl-[acyl-carrier-protein] hydro-lyase (rxn05332), EC 2.3.1.85
   R-3-hydroxypalmitoyl-acyl-carrierprotein- <-> H2O + (2E)-Hexadecenoyl-[acp]  (cytosol)
   Genes: (peg.1144) or (peg.1730) or (peg.2614)

11. (3R)-3-Hydroxybutanoyl-[acyl-carrier-protein] hydro-lyase (rxn05329), EC 4.2.1.58
   (R)-3-Hydroxybutanoyl-[acyl-carrier protein] <-> H2O + But-2-enoyl-[acyl-carrier protein]  (cytosol)
   Genes: (peg.1144) or (peg.1730) or (peg.2614)

12. (3R)-3-Hydroxydodecanoyl-[acyl-carrier-protein]:NADP+ oxidoreductase (rxn05340), EC 1.1.1.100
   NADP + D-3-Hydroxydodecanoyl-[acp] <-> NADPH + H+ + 3-oxododecanoyl-acp  (cytosol)
   Genes: peg.1343

13. (3R)-3-Hydroxybutanoyl-[acyl-carrier-protein] hydro-lyase (rxn05331), EC 2.3.1.85
   D-3-Hydroxydodecanoyl-[acp] <-> H2O + (2E)-Dodecenoyl-[acp]  (cytosol)
   Genes: (peg.1144) or (peg.1730) or (peg.2614)

14. (3R)-3-Hydroxypalmitoyl-[acyl-carrier-protein]:NADP+ oxidoreductase (rxn05336), EC 1.1.1.100
   NADP + R-3-hydroxypalmitoyl-acyl-carrierprotein- <-> NADPH + H+ + 3-oxohexadecanoyl-acp  (cytosol)
   Genes: peg.1343

15. Decanoyl-[acyl-carrier protein]:malonyl-[acyl-carrier-protein] (rxn05348), EC 2.3.1.41
   H+ + Decanoyl-ACP + Malonyl-acyl-carrierprotein- -> CO2 + 3-oxododecanoyl-acp + ACP  (cytosol)
   Genes: (peg.1341 and peg.1345) or (peg.2497)

16. [Acyl-carrier-protein] 4'-pantetheine-phosphohydrolase (rxn06022), EC 3.1.4.14
   H2O + ACP <-> Phosphopantetheine + apo-ACP  (cytosol)
   Genes: peg.4057

17. CoA:apo-[acyl-carrier-protein] pantetheinephosphotransferase (rxn06023), EC 2.7.8.-, 2.7.8.7
   CoA + apo-ACP <-> Adenosine 3-5-bisphosphate + ACP  (cytosol)
   Genes: peg.2895

18. acetyl-CoA:[acyl-carrier-protein] S-acetyltransferase (rxn05349), EC 2.3.1.180
   Acetyl-CoA + ACP <-> CoA + Acetyl-ACP  (cytosol)
   Genes: peg.1341 and peg.1345

19. Acyl-[acyl-carrier-protein]:malonyl-[acyl-carrier-protein] (rxn05347), EC 2.3.1.41
   H+ + Malonyl-acyl-carrierprotein- + Acetyl-ACP -> CO2 + Acetoacetyl-ACP + ACP  (cytosol)
   Genes: (peg.1341 and peg.1345) or (peg.2497)

20. malonyl-ACP:[acyl-carrier-protein] transferase (rxn05465), EC 2.3.1.39
   Malonyl-CoA + ACP <-> CoA + Malonyl-acyl-carrierprotein-  (cytosol)
   Genes: peg.1342

21. butyryl-[acyl-carrier protein]:malonyl-[acyl-carrier-protein] (rxn05346), EC 2.3.1.41
   H+ + Butyryl-ACP + Malonyl-acyl-carrierprotein- -> CO2 + 3-Oxohexanoyl-[acp] + ACP  (cytosol)
   Genes: (peg.1341 and peg.1345) or (peg.2497)

22. Tetradecanoyl-[acyl-carrier protein]:malonyl-[acyl-carrier-protein] (rxn05344), EC 2.3.1.41
   H+ + Myristoyl-ACP + Malonyl-acyl-carrierprotein- -> CO2 + 3-oxohexadecanoyl-acp + ACP  (cytosol)
   Genes: (peg.1341 and peg.1345) or (peg.2497)

23. hexanoyl-[acyl-carrier protein]:malonyl-[acyl-carrier-protein] (rxn05350), EC 2.3.1.41
   H+ + Hexanoyl-ACP + Malonyl-acyl-carrierprotein- -> CO2 + 3-oxooctanoyl-acp + ACP  (cytosol)
   Genes: (peg.1341 and peg.1345) or (peg.2497)

24. dodecanoyl-[acyl-carrier-protein]:malonyl-[acyl-carrier-protein] (rxn05345), EC 2.3.1.41
   H+ + Dodecanoyl-ACP + Malonyl-acyl-carrierprotein- -> CO2 + 3-oxotetradecanoyl-acp + ACP  (cytosol)
   Genes: (peg.1341 and peg.1345) or (peg.2497)

25. Octanoyl-[acyl-carrier protein]:malonyl-[acyl-carrier-protein] (rxn05343), EC 2.3.1.41
   H+ + Octanoyl-ACP + Malonyl-acyl-carrierprotein- -> CO2 + 3-oxodecanoyl-acp + ACP  (cytosol)
   Genes: (peg.1341 and peg.1345) or (peg.2497)

26. Acetyl-CoA:carbon-dioxide ligase (ADP-forming) (rxn06673), EC 6.4.1.2
   Acetyl-CoA + Carboxybiotin-carboxyl-carrier protein <-> Malonyl-CoA + Holo-[carboxylase]  (cytosol)
   Genes: (peg.2491 and peg.2608) or (peg.2608 and peg.5001)

27. biotin-carboxyl-carrier-protein:carbon-dioxide ligase (ADP-forming) (rxn06672), EC 6.3.4.14
   ATP + H2CO3 + Holo-[carboxylase] <-> ADP + Phosphate + H+ + Carboxybiotin-carboxyl-carrier protein  (cytosol)
   Genes: peg.3201 and peg.3202 and peg.3235

Genes: peg.1144, peg.1730, peg.2614, peg.1343, peg.1341, peg.1345, peg.2497, peg.2491, peg.2608, peg.5001, peg.4057, peg.2895, peg.3201, peg.3202, peg.3235, peg.1342